Lactobacillus brevis strain D7 (Tjmoutinho/Lactobacillus): Atrazine degradation
Organism: Levilactobacillus brevis
4 reactions and 3 genes.
The model file names no subsystems; reactions are grouped by the subsystem or pathway that their identifiers have in BiGG, VMH, KEGG or MetaCyc, so a group may be only a fragment of its pathway.

- H2O + H+ + Cyromazine <=> NH3 + N-Cyclopropylammeline in the cytosol. rxn04779 (EC 3.5.4.-), encoded by 1580_._148_._peg_._1601.
- H2O + H+ + N-Cyclopropylammeline <=> NH3 + N-Cyclopropylammelide in the cytosol. rxn04780 (EC 3.5.4.-), encoded by 1580_._148_._peg_._1601.
- H2O + H+ + N-Cyclopropylammelide <=> Cyanuric acid + Cyclopropylamine in the cytosol. rxn04781 (EC 3.5.4.-), encoded by 1580_._148_._peg_._1601.
- H2O + Biuret <=> NH3 + Allophanate in the cytosol. biuret amidohydrolase (EC 3.5.1.84), encoded by 1580_._148_._peg_._1616 or 1580_._148_._peg_._2278.